Selenoamino acid metabolism in Bacillus atrophaeus 1942
Subsystem of AGORA2 Bacillus atrophaeus 1942, a genome-scale metabolic model of Bacillus atrophaeus 1942, version 2.01. It holds 4 reactions and 14 genes.

1. Cystathionine Gamma-Lyase, EC 4.4.1.1
   H2O + selenomethionine <-> 2-Oxobutanoate + Methaneselenol + Ammonium  (cytosol)
   Genes: 720555.4.2284.peg
   KEGG R04770

2. Se-Adenosylselenohomocysteine Hydrolase, EC 3.3.1.1
   H2O + Se-Adenosylselenohomocysteine -> Adenosine + Selenohomocysteine  (cytosol)
   Genes: WP_003326602.1 or AAHT65_RS06580 [WP_003328096.1] or WP_003325058.1 or WP_003327145.1 or WP_003327129.1
   MetaNetX MNXR4794

3. Selanocystathionine Beta-Synthase, EC 4.2.1.22
   Selenohomocysteine + L-serine -> H2O + Selenocystathionine  (cytosol)
   Genes: BATR1942_RS10755
   MetaNetX MNXR4803

4. selenocysteine synthase, EC 2.9.1.1
   Selenophosphate + L-Seryl-tRNA(Sec) -> H+ + phosphate + L-Selenocysteinyl-tRNA(Sec)  (cytosol)
   Genes: BATR1942_RS08010 or WP_003325767.1 or WP_003327933.1 or WP_003325051.1 or WP_003326908.1 or BATR1942_RS14140 or BATR1942_RS12000

Genes: 720555.4.2284.peg, WP_003326602.1, AAHT65_RS06580, WP_003325058.1, WP_003327145.1, WP_003327129.1, BATR1942_RS08010, WP_003325767.1, WP_003327933.1, WP_003325051.1, WP_003326908.1, BATR1942_RS14140, BATR1942_RS12000, BATR1942_RS10755